Plant polysaccharide degradation in Enterobacter cloacae subsp cloacae 08XA1
Subsystem of AGORA2 Enterobacter cloacae subsp cloacae 08XA1, a genome-scale metabolic model of Enterobacter cloacae subsp cloacae 08XA1, version 2.01. It holds 8 reactions and 11 genes.

reaction | equation | compartment | EC | gene rule | PMID
ABGAFT: UDP-apiose:apigenin 7-O-beta-D-glucoside 2-O-beta-D-apiofuranosyltransferase | Apigenin 7-O-beta-D-glucoside + UDP-apiose ⇌ Apigenin 7-O-[beta-D-apiosyl-(1->2)-beta-D-glucoside] + proton + UDP | cytosol | - | A965_RS0107515 | -
ARABASE3epp: arabinotriose arabinosidase, periplasmatic | Arabinotriose + 2 Water → 3 L-arabinose | periplasm | - | - | -
ARABPT: ATP:L-arabinose 1-phosphotransferase | L-arabinose + ATP ⇌ ADP + beta-L-Arabinose 1-phosphate | cytosol | - | WP_017382694.1 or A965_RS0103620 | -
GALS3: a-galactosidase (melibiose) | Water + Melibiose → D-Galactose + D-glucose | cytosol | 3.2.1.22 | A965_RS0103570 or WP_017382687.1 | -
STYSGH: a-galactosidase (stachyose) | Water + Stachyose ⇌ D-Galactose + Raffinose | cytosol | 3.2.1.22 | A965_RS0103570 or WP_017382687.1 | -
RAFGH: Raffinose galactohydrolase | Water + Raffinose → D-Galactose + Sucrose | cytosol | 3.2.1.22 | A965_RS0103570 or WP_017382687.1 | -
SUCR: sucrose hydrolyzing enzyme | Water + Sucrose → D-Fructose + D-glucose | cytosol | 3.2.1.26 | WP_017384965.1 or A965_RS0123290 or A965_RS0114335 or WP_017383911.1 | -
VCNH: Vicianin hydrolase | Benzaldehyde cyanohydrin + Vicianose ⇌ Water + (R)-Vicianin | cytosol | - | A965_RS0112050 or A965_RS0110590 | -